Pyruvate metabolism in Saccharomyces cerevisiae
Subsystem of S. cerevisiae genome-scale model (bheavner/yeast_models), a genome-scale metabolic model of Saccharomyces cerevisiae. It holds 19 reactions and 17 genes.

- pyruvate → acetaldehyde + CO2 in the cytoplasm. Pyruvate decarboxylase isozyme 3 (EC 4.1.1.1), encoded by PDC6 [YGR087C].
- ethanol + NAD(+) ⇌ acetaldehyde + NADH in the cytoplasm. Alcohol dehydrogenase 4 (EC 1.1.1.1), encoded by ADH4 [YGL256W].
- ethanol + NAD(+) ⇌ acetaldehyde + NADH in the cytoplasm. Alcohol dehydrogenase 2 (EC 1.1.1.1), encoded by ADH2 [YMR303C].
- ethanol + NAD(+) ⇌ acetaldehyde + NADH in the cytoplasm. Alcohol dehydrogenase 5 (EC 1.1.1.1), encoded by ADH5 [YBR145W].
- ethanol + NAD(+) ⇌ acetaldehyde + NADH in the cytoplasm. Alcohol dehydrogenase 1 (EC 1.1.1.1), encoded by ADH1 [YOL086C].
- ethanol + NAD(+) ⇌ acetaldehyde + NADH in the cytoplasm. S-(hydroxymethyl)glutathione dehydrogenase (EC 1.1.1.284), encoded by SFA1 [YDL168W].
- pyruvate → acetaldehyde + CO2 in the cytoplasm. Pyruvate decarboxylase isozyme 2 (EC 4.1.1.1), encoded by PDC5 [YLR134W].
- pyruvate → acetaldehyde + CO2 in the cytoplasm. Pyruvate decarboxylase isozyme 1 (EC 4.1.1.1), encoded by PDC1 [YLR044C].
- 2-oxoglutarate + acetyl-CoA → homocitrate + coenzyme A in the mitochondrion. Homocitrate synthase, cytosolic isozyme (EC 2.3.3.14), encoded by LYS20 [YDL182W].
- ethanol + NAD(+) ⇌ acetaldehyde + NADH in the mitochondrion. Alcohol dehydrogenase 3, mitochondrial (EC 1.1.1.1), encoded by ADH3 [YMR083W].
- (S)-lactate + 2 ferricytochrome c → 2 ferrocytochrome c + pyruvate in the mitochondrion. Cytochrome b2, mitochondrial (EC 1.1.2.3), encoded by CYB2 [YML054C].
- (R)-lactate + 2 ferricytochrome c → 2 ferrocytochrome c + pyruvate in the mitochondrion. D-lactate dehydrogenase [cytochrome] 1, mitochondrial (EC 1.1.2.4), encoded by DLD1 [YDL174C].
- acetate + ATP + coenzyme A → acetyl-CoA + AMP + diphosphate in the cytoplasm. Acetyl-coenzyme A synthetase 1 (EC 6.2.1.1), encoded by ACS1 [YAL054C].
- acetyl-CoA → acetate + coenzyme A in the cytoplasm. Acetyl-CoA hydrolase (EC 3.1.2.1), encoded by ACH1 [YBL015W].
- acetate + ATP + coenzyme A → acetyl-CoA + AMP + diphosphate in the cytoplasm. Acetyl-coenzyme A synthetase 2 (EC 6.2.1.1), encoded by ACS2 [YLR153C].
- 2-oxoglutarate + acetyl-CoA → homocitrate + coenzyme A in the cytoplasm. Homocitrate synthase, mitochondrial (EC 2.3.3.14), encoded by LYS21 [YDL131W].
- 2-oxoglutarate + acetyl-CoA → homocitrate + coenzyme A in the cytoplasm. Homocitrate synthase, cytosolic isozyme (EC 2.3.3.14), encoded by LYS20 [YDL182W].
- formaldehyde + glutathione + NAD(+) ⇌ NADH + S-formylglutathione in the cytoplasm. S-(hydroxymethyl)glutathione dehydrogenase (EC 1.1.1.284), encoded by SFA1 [YDL168W].
- S-formylglutathione ⇌ formate + glutathione in the cytoplasm. S-formylglutathione hydrolase (EC 3.1.2.12), encoded by YJL068C.